Transport in an organism or community that the file does not name (part 2 of 2)
Subsystem of complete metabolite info (LewisLabUCSD/celegans_reconciliation), a genome-scale metabolic model of an organism or community that the file does not name. It holds 442 reactions and 16 genes.

202. Hydrogen cyanide transport (TCE0507)
   cu2 <->  (extracellular space)
   Genes: ND

203. L-Glutamate transport (TCE1164)
   Gamma-L-Glutamyl-L-cysteine <->  (cytosol)
   Genes: ND

204. Xanthosine transport (TCE1165)
   3alpha,7alpha,12alpha-Trihydroxy-5beta-cholestane ->  (cytosol)
   Genes: ND

205. Putrescine transport (TCE1168)
   psduri ->  (cytosol)
   Genes: ND

206. (R)-Pantothenate transport (TCE1169)
   Palmitoyl-CoA (n-C16:0CoA) [mitochondrion] <-> pmllys [nucleus]
   Genes: ND

207. Formate transport (TCM0064)
   Formate [extracellular space] <-> Folatepolyglutamate_n [cytosol]
   Genes: ND

208. Formate transport (TCE1202)
   Formate <-> Folatepolyglutamate_n  (cytosol)
   Genes: ND

209. Pyridoxal 5'-phosphate transport (TCM0062)
   <-> Pyridoxamine 5'-phosphate  (extracellular space)
   Genes: ND

210. dTDP and ATP transport (TCM0148)
   ATP C10H12N5O13P3 [extracellular space] -> L-Allo-threonine [cytosol] + Desmosterol; 3beta-cholesta-5,24-dien-3-ol [extracellular space]
   Genes: ND

211. Aminoacetone transport (TCM0144)
   Aminoacetone [mitochondrion] -> Aminoacetone [cytosol]
   Genes: ND

212. dGDP and ATP transport (TCM0140)
   ATP C10H12N5O13P3 [extracellular space] -> deg9 [extracellular space] + L-Allo-threonine [cytosol]
   Genes: ND

213. dGTP and ATP transport (TCM0143)
   ATP C10H12N5O13P3 [extracellular space] + Deoxyguanosine [nucleus] -> L-Allo-threonine [cytosol] + DGTP C10H12N5O13P3 [cytosol]
   Genes: ND

214. 10-Formyltetrahydrofolate transport (TCM0069)
   10-Formyltetrahydrofolate [cytosol] <-> 10-Formyltetrahydrofolate [mitochondrion]
   Genes: ND

215. Choline transport (TCE0757)
   5alpha-Cholesta-7,24-dien-3beta-ol <->  (extracellular space)
   Genes: ND

216. L-Phenylalanine transport (TCE0758)
   pglyc [cytosol] <-> pg_BAC [extracellular space]
   Genes: ND

217. L-Phenylalanine transport (TCM1075)
   pgp [cytosol] <-> pg_BAC [extracellular space]
   Genes: ND

218. Guanine transport (TCE0619)
   GTP C10H12N5O14P3 [extracellular space] <-> GTP C10H12N5O14P3 [cytosol]
   Genes: ND

219. D-3-Amino-isobutanoate transport (TCE0618)
   D-3-Amino-isobutanoate [cytosol] -> D-3-Amino-isobutanoate [extracellular space]
   Genes: ND

220. Dehydroascorbate transport (TCE0591)
   Dehydroascorbate <-> dhcrm  (cytosol)
   Genes: ND

221. Methanol transport (TCE0597)
   mbala <-> manlipo  (cytosol)
   Genes: ND

222. 5alpha-Dihydrotestosterone transport (TCE0612)
   5alpha-Dihydrotestosterone <->  (cytosol)
   Genes: ND

223. 7-alpha,25-Dihydroxycholesterol transport (TCE0615)
   7alpha,12alpha-Dihydroxycholest-4-en-3-one [cytosol] <-> 7alpha,12alpha-Dihydroxycholest-4-en-3-one [extracellular space]
   Genes: ND

224. Sphinganine 1-phosphate transport (TCE0614)
   so4 [mitochondrion] <-> so4 [nucleus]
   Genes: ND

225. O2 transport (TCE1301)
   nrdh_rd [cytosol] <-> nrdh_ox [extracellular space]
   Genes: ND

226. O2 transport (TCM1275)
   nrdh_ox [extracellular space] <-> Norepinephrine [cytosol]
   Genes: ND

227. Acetaldehyde transport (TCE1302)
   Acetaldehyde [extracellular space] <-> Acetaldehyde [cytosol]
   Genes: ND

228. Acetaldehyde transport (TCM0073)
   Acetaldehyde [mitochondrion] <-> Acetaldehyde [cytosol]
   Genes: ND

229. L-Proline transport (TCE1303)
   5-Phospho-beta-D-ribosylamine [cytosol] <-> pppi [nucleus]
   Genes: ND

230. L-Proline transport (TCM1291)
   pppi <-> 5-Phospho-beta-D-ribosylamine  (nucleus)
   Genes: ND

231. Xylitol transport (TCE1305)
   D-Xylulose 5-phosphate <->  (nucleus)
   Genes: ND

232. Glycine transport (TCE1306)
   L-Glutamyl-tRNA(Gln) <-> L-Glutamyl-tRNA(Glu)  (mitochondrion)
   Genes: ND

233. Glycine transport (TCM0145)
   L-Glutamyl-tRNA(Glu) [mitochondrion] <-> Glyoxylate [cytosol]
   Genes: ND

234. L-Carnitine transport (TCE1307)
   L-Carnitine [cytosol] <-> crmp [nucleus]
   Genes: ND

235. Glycerol transport (TCE1308)
   D-Glyceraldehyde [mitochondrion] <-> Glycine betaine [cytosol]
   Genes: ND

236. Pyridoxamine 5'-phosphate transport (TCM0090)
   Presqualene diphosphate <-> ptdn  (cytosol)
   Genes: ND

237. dGTP and ADP transport (TCM0096)
   Deoxyguanosine [nucleus] + ADP C10H12N5O10P2 [extracellular space] -> DGTP C10H12N5O13P3 [cytosol] + Adenosylcobalamin [nucleus]
   Genes: ND

238. Nicotinate transport (TCE0687)
   3-methylthiopropionate ->  (cytosol)
   Genes: ND

239. Ammonium transport (TCE0484)
   Protein N6,N6-dimethyl-L-lysine [cytosol] <-> Protein N6,N6-dimethyl-L-lysine [nucleus]
   Genes: ND

240. Hexadecanoate (n-C16:0) transport (TCE0329)
   L-Homocysteine [cytosol] <-> Bicarbonate [nucleus]
   Genes: ND

241. Deoxycytidine transport (TCE0482)
   Deoxycytidine [cytosol] <-> DCTP C9H12N3O13P3 [nucleus]
   Genes: ND

242. 7,8-Dihydrofolate transport (TCM1281)
   dhet <-> 7,8-Dihydrofolate  (cytosol)
   Genes: ND

243. L-Glutamate transport (TCM1284)
   Gamma-L-Glutamyl-L-cysteine [cytosol] <-> Gamma-L-Glutamyl-L-cysteine [extracellular space]
   Genes: ND

244. Hydroxymethylglutaryl-CoA transport (TCM1289)
   3 Hydroxy L kynurenine [mitochondrion] <-> 3 Hydroxy L kynurenine [nucleus]
   Genes: ND

245. L-Glutamine transport (TCE1122)
   L-Glutamine <-> D-Glucuronate  (cytosol)
   Genes: ND

246. L-Glutamine transport (TCM0141)
   D-Glucuronate [cytosol] -> L-Glutamine [extracellular space]
   Genes: ND

247. D-Sorbitol transport (TCE1124)
   L Saccharopine C11H19N2O6 [cytosol] <-> Sedoheptulose 7-phosphate [nucleus]
   Genes: ND

248. Pyridoxine transport (TCE0430)
   Pyridoxamine [extracellular space] <-> Pyridoxamine [cytosol]
   Genes: ND

249. L-Carnitine transport (TCM1283)
   L-Carnitine [extracellular space] -> crmp [nucleus]
   Genes: ND

250. Cys-Gly transport (TCE0558)
   Cys Gly [cytosol] -> cercar [mitochondrion]
   Genes: ND

251. glycocholate transport (TCE0559)
   Glycocholate [cytosol] <-> Glycolaldehyde [mitochondrion]
   Genes: ND

252. L-Histidine transport (TCM1054)
   Homogentisate C8H7O4 [nucleus] <-> Homogentisate C8H7O4 [cytosol]
   Genes: ND

253. L-Histidine transport (TCE1189)
   Homogentisate C8H7O4 <->  (cytosol)
   Genes: ND

254. L-erythro-4-Hydroxyglutamate transport (TCM1055)
   E [mitochondrion] <-> L erythro 4 Hydroxyglutamate C5H8NO5 [cytosol]
   Genes: ND

255. L-Methionine transport (TCM1058)
   L-Methionine [mitochondrion] <-> L-Methionine [cytosol]
   Genes: ND

256. L-Methionine transport (TCE0718)
   L-Methionine [extracellular space] <-> L-Methionine [cytosol]
   Genes: ND

257. 5-Phospho-alpha-D-ribose 1-diphosphate transport (TCM1059)
   protSfarC <-> protSfarCmet  (cytosol)
   Genes: ND

258. Glycerol 3-phosphate transport (TCM1288)
   Glycerol [mitochondrion] -> glyc_R [cytosol]
   Genes: ND

259. L-Leucine transport (TCM0117)
   L-Cysteate [mitochondrion] <-> ldex [cytosol]
   Genes: ND

260. dUTP and ADP transport (TCM0115)
   ADP C10H12N5O10P2 [extracellular space] + Deoxyuridine [nucleus] -> Adenosylcobalamin [nucleus] + DUTP C9H11N2O14P3 [cytosol]
   Genes: ND

261. Glycerol transport (TCM0113)
   D-Glyceraldehyde [mitochondrion] <-> D-Glyceraldehyde [nucleus]
   Genes: ND

262. 3alpha,7alpha,12alpha-Trihydroxy-5beta-cholestane transport (TCM0119)
   3alpha,7alpha,12alpha,26-Tetrahydroxy-5beta-cholestane [mitochondrion] <-> 7-alpha,25-Dihydroxycholesterol [cytosol]
   Genes: ND

263. Hydrogen cyanide transport (TCM0059)
   cu2 <-> Hydrogen cyanide  (extracellular space)
   Genes: ND

264. Retinoate transport (TCE0723)
   <-> All-trans-Retinol  (cytosol)
   Genes: ND

265. Urate transport (TCE0726)
   UMP C9H11N2O9P [nucleus] -> Uracil [cytosol]
   Genes: ND

266. Ornithine transport (TCM1274)
   Hydroxide ion HO <-> oh  (cytosol)
   Genes: ND

267. Ornithine transport (TCE1197)
   Hydroxide ion HO <-> oh  (cytosol)
   Genes: ND

268. O-Acetylcarnitine transport (TCM1278)
   O Acetylcarnitine C9H17NO4 [cytosol] -> O Acetylcarnitine C9H17NO4 [mitochondrion]
   Genes: ND

269. D-Glucosamine transport (TCE0368)
   D-Glucosamine <-> Galactitol  (cytosol)
   Genes: ND

270. FMN and Flavin adenine dinucleotide oxidized transport (TCM1080)
   fa9p0isocrn [mitochondrion] + FMN C17H19N4O9P [extracellular space] -> FAD [extracellular space] + fm2masn [cytosol]
   Genes: ND

271. L-3-Amino-isobutanoate transport (TCE0475)
   -> L-3-Amino-isobutanoate  (extracellular space)
   Genes: ND

272. Prostaglandin E2 transport (TCE0474)
   L-Proline [mitochondrion] <-> L-Proline [cytosol]
   Genes: ND

273. Hydrogen peroxide transport (TCE0379)
   H2O [cytosol] <-> Carbonic acid [nucleus]
   Genes: ND

274. Hydrogen peroxide transport (TCM0095)
   Carbonic acid [nucleus] <-> H2O [extracellular space]
   Genes: ND

275. linoleic acid (all cis C18:2) n-6 transport (TCE0376)
   Lipoate <-> Lipoyl-AMP  (cytosol)
   Genes: ND

276. Retinol transport (TCE0374)
   Alpha-D-Ribose 5-phosphate [nucleus] -> Alpha-D-Ribose 5-phosphate [mitochondrion]
   Genes: ND

277. 3-mercaptolactate-cysteine disulfide transport (TCE0370)
   mdascb -> Melibiose  (cytosol)
   Genes: ND

278. Thymine transport (TCE0518)
   L-Threonine [extracellular space] <-> L-Threonine [cytosol]
   Genes: ND

279. L-Threonine transport (TCM1089)
   Thiamine diphosphate [extracellular space] <-> L-Threonine [cytosol]
   Genes: ND

280. Uracil transport (TCE0514)
   UMP C9H11N2O9P [cytosol] <-> UDP-D-xylose [extracellular space]
   Genes: ND

281. Peptide transport (TCE1150)
   Phosphoenolpyruvate [mitochondrion] -> Phosphoenolpyruvate [extracellular space]
   Genes: ND

282. Random peptide (special aminoacid carrier) transport (TCE2001)
   Peptidyl-L-lysine [extracellular space] -> Peptidyl-L-lysine [cytosol]
   Genes: ND

283. Citrate transport (TCE1154)
   Citrate <-> cinnavalininate  (cytosol)
   Genes: ND

284. Sucrose transport (TCE1156)
   Stearidonyl coenzyme A -> sterone_ring  (cytosol)
   Genes: ND

285. Superoxide anion transport (TCM0158)
   nt_pentose_ring [cytosol] <-> Protein N6,N6,N6-trimethyl-L-lysine [extracellular space]
   Genes: ND

286. Inosine transport (TCE0605)
   IMP C10H11N4O8P [nucleus] <-> IMP C10H11N4O8P [mitochondrion]
   Genes: ND

287. Inosine transport (TCM0129)
   IMP C10H11N4O8P [mitochondrion] <-> Indole 3 acetate C10H8NO2 [cytosol]
   Genes: ND

288. globoside  transport (TCE0768)
   N1-(5-Phospho-D-ribosyl)glycinamide [nucleus] <-> gbside [cytosol]
   Genes: ND

289. Nicotinamide transport (TCE0766)
   NADPH [extracellular space] -> NADP+ [nucleus]
   Genes: ND

290. dUTP and ATP transport (TCM0126)
   ATP C10H12N5O13P3 [extracellular space] + Deoxyuridine [nucleus] -> L-Allo-threonine [cytosol] + DUTP C9H11N2O14P3 [cytosol]
   Genes: ND

291. dTDP and ADP transport (TCM0088)
   ADP C10H12N5O10P2 [extracellular space] -> Adenosylcobalamin [nucleus] + Desmosterol; 3beta-cholesta-5,24-dien-3-ol [extracellular space]
   Genes: ND

292. L-Lysine transport (TCM0089)
   5alpha-Cholest-7-en-3beta-ol [cytosol] <-> 5alpha-Cholest-7-en-3beta-ol [extracellular space]
   Genes: ND

293. pentaglutamyl folate (THF) transport (TCM0084)
   -> 5thf  (mitochondrion)
   Genes: ND

294. dUDP and ADP transport (TCM0087)
   ADP C10H12N5O10P2 [extracellular space] -> Adenosylcobalamin [nucleus] + DTTP C10H13N2O14P3 [nucleus]
   Genes: ND

295. Maltose transport (TCE0332)
   Malonyl CoA C24H33N7O19P3S [cytosol] <-> L-Malate [mitochondrion]
   Genes: ND

296. D-Galactose transport (TCE0338)
   D-Galactose [extracellular space] <-> gacpail [cytosol]
   Genes: ND

297. Glycolaldehyde transport (TCE1204)
   Glycolaldehyde [cytosol] <-> gbside [extracellular space]
   Genes: ND

298. Glycolaldehyde transport (TCM1062)
   gbside <-> Glycolaldehyde  (extracellular space)
   Genes: ND

299. D-Glucosamine 6-phosphate transport (TCE1206)
   D-Glucosamine 6-phosphate [cytosol] <-> D-Glucosamine [extracellular space]
   Genes: ND

300. Cytidine transport (TCE0784)
   Cytidine [cytosol] <-> cytc_red [extracellular space]
   Genes: ND

301. Cytidine transport (TCM0173)
   cytc_red <-> Cytidine  (extracellular space)
   Genes: ND

302. Norepinephrine transport (TCE0781)
   npmoxbq [cytosol] <-> npmmoxbq [mitochondrion]
   Genes: ND

303. L-Aspartate transport (TCE1117)
   L-Aspartate [cytosol] <-> D-Aspartate [extracellular space]
   Genes: ND

304. L-Aspartate transport (TCM1097)
   D-Aspartate <-> L-Aspartate  (extracellular space)
   Genes: ND

305. L-Aspartate and 3-Sulfino-L-alanine transport (TCM0075)
   3-Sulfino-L-alanine [mitochondrion] + D-Aspartate [extracellular space] <-> 3-Sulfino-L-alanine [cytosol] + L-Aspartate [extracellular space]
   Genes: ND

306. Thymidine transport (TCE0345)
   L-Threonyl-tRNA(Thr) [mitochondrion] -> L-Threonyl-tRNA(Thr) [cytosol]
   Genes: ND

307. tetradecanoate (n-C14:0) transport (TCE1296)
   Tetracosanoate n C240 C24H47O2 [cytosol] -> tsul [nucleus]
   Genes: ND

308. L-Alanine transport (TCE1297)
   L-Alanine [cytosol] <-> D-Alanine [extracellular space]
   Genes: ND

309. alanine transport into mitochondria (TCM5030)
   D-Alanine -> L-Alanine  (extracellular space)
   Genes: ND

310. D-Mannose transport (TCE0424)
   maltr [extracellular space] <-> maltr [cytosol]
   Genes: ND

311. 2-Hydroxybutyrate transport (TCE0644)
   2 Hydroxybutyrate C4H7O3 [mitochondrion] <-> 2 Hydroxybutyrate C4H7O3 [cytosol]
   Genes: ND

312. Indole-3-acetaldehyde transport (TCM1063)
   Hypotaurine; 2-Aminoethanesulfinic acid <-> I c  (cytosol)
   Genes: ND

313. 5,10-Methylenetetrahydrofolate transport (TCM1069)
   1D-myo-Inositol 1-phosphate <-> 1D-myo-Inositol 3-phosphate  (cytosol)
   Genes: ND

314. Thiocyanate transport (TCM0162)
   Taurine -> tag  (cytosol)
   Genes: ND

315. Thiocyanate transport (TCE0487)
   tag [cytosol] -> tag [mitochondrion]
   Genes: ND

316. ADP and dCTP transport (TCM0165)
   ADP C10H12N5O10P2 [extracellular space] -> Adenosylcobalamin [nucleus] + DCMP C9H12N3O7P [nucleus]
   Genes: ND

317. L-Cysteine transport (TCE0735)
   cysdesase <->  (extracellular space)
   Genes: ND

318. Deoxyadenosine transport (TCE0732)
   Deoxyadenosine <-> 5'-Deoxyadenosine  (cytosol)
   Genes: ND

319. ADPribose transport (TCE0739)
   ADPribose C15H21N5O14P2 [cytosol] -> Adenosine-5'-Diphosphate-D-Mannose [nucleus]
   Genes: ND

320. ATP and dCTP transport (TCM0149)
   ATP C10H12N5O13P3 [extracellular space] -> L-Allo-threonine [cytosol] + DCMP C9H12N3O7P [nucleus]
   Genes: ND

321. Peptidyl-L-lysine transport (TCE0825)
   pepasn3oh [cytosol] <-> Phosphoenolpyruvate [nucleus]
   Genes: ND

322. Histone-L-Lysine transport (TCE2003)
   Ammonium [extracellular space] <-> Ammonium [cytosol]
   Genes: ND

323. S-Adenosyl-L-homocysteine transport (TCM1091)
   ag3pc <-> S-Adenosyl-L-homocysteine  (cytosol)
   Genes: ND

324. O-Acetylcarnitine and L-Carnitine transport (TCM1096)
   L-Carnitine [extracellular space] + O Acetylcarnitine C9H17NO4 [cytosol] -> crmp [nucleus] + O Acetylcarnitine C9H17NO4 [mitochondrion]
   Genes: ND

325. (S)-3-Methyl-2-oxopentanoate transport (TCM1098)
   (S)-3-Methyl-2-oxopentanoate [extracellular space] <-> (S)-3-Methyl-2-oxopentanoate [mitochondrion]
   Genes: ND

326. Ceramide 1-phosphate transport (TCE0460)
   <-> crmp  (cytosol)
   Genes: ND

327. Histamine transport (TCE0464)
   L-Histidine [extracellular space] <-> L-Histidine [cytosol]
   Genes: ND

328. 3alpha,7alpha,12alpha-Trihydroxy-5beta-cholestanoate transport (TCM1027)
   Tetrahydrobiopterin-4a-carbinolamine [mitochondrion] <-> Tetrahydrobiopterin-4a-carbinolamine [cytosol]
   Genes: ND

329. D-Xylose transport (TCE1298)
   D-Xylulose 5-phosphate [mitochondrion] <-> D-Xylulose 5-phosphate [cytosol]
   Genes: ND

330. 3-Methylimidazoleacetic acid transport (TCE0416)
   3-Methylimidazoleacetic acid [cytosol] <-> 3-Methylimidazoleacetic acid [extracellular space]
   Genes: ND

331. Serotonin transport (TCE0414)
   Sphingosine 1-phosphate [extracellular space] <-> Sphingosine 1-phosphate [cytosol]
   Genes: ND

332. Oxidized glutathione transport (TCE1148)
   Glutaredoxin (reduced) [extracellular space] -> Glutaredoxin (oxidized) [cytosol]
   Genes: ND

333. S-Adenosyl-L-methionine transport (TCE1149)
   S-Adenosyl-L-methionine [cytosol] -> amehl [extracellular space]
   Genes: ND

334. S-Adenosyl-L-methionine transport (TCM1067)
   amehl <-> S-Adenosyl-L-methionine  (extracellular space)
   Genes: ND

335. Pyruvate transport (TCE0674)
   Pyridoxal [extracellular space] <-> Pyridoxal [cytosol]
   Genes: ND

336. Pyruvate transport (TCM1280)
   Pyridoxal [cytosol] <-> Pyridoxal [mitochondrion]
   Genes: ND

337. 7-alpha,27-Dihydroxycholesterol transport (TCE0777)
   7alpha,12alpha-Dihydroxy-5beta-cholestan-3-one <-> 3alpha,7alpha,12alpha,26-Tetrahydroxy-5beta-cholestane  (cytosol)
   Genes: ND

338. Vaccenic acid transport (TCE0576)
   UTP C9H11N2O15P3 [cytosol] <-> Uridine [nucleus]
   Genes: ND

339. 3,4-Dihydroxyphenylethyleneglycol transport (TCE0571)
   3,4-Dihydroxyphenylethyleneglycol [cytosol] <-> 3,4-Dihydroxyphenylethyleneglycol [mitochondrion]
   Genes: ND

340. Deoxyuridine transport (TCE0573)
   Deoxyuridine [extracellular space] <-> DUMP C9H11N2O8P [nucleus]
   Genes: ND

341. Formaldehyde transport (TCM0134)
   Formaldehyde [extracellular space] <-> FADH2 [nucleus]
   Genes: ND

342. L-Valine transport (TCM0135)
   Vaccenyl carnitine [mitochondrion] <-> L-Valine [cytosol]
   Genes: ND

343. L-Isoleucine transport (TCM0132)
   Indole 3 acetaldehyde [mitochondrion] <-> IDP C10H11N4O11P2 [cytosol]
   Genes: ND

344. Acetoacetate transport (TCE0706)
   Acetoacetate [extracellular space] <-> Acetoacetate [cytosol]
   Genes: ND

345. Acetoacetate transport (TCM0072)
   Acetoacetate [cytosol] <-> Acetoacetate [mitochondrion]
   Genes: ND

346. L-Asparagine transport (TCE1211)
   L-Asparagine [cytosol] <-> L-Asparagine [nucleus]
   Genes: ND

347. L-Asparagine transport (TCM1070)
   L-Asparagine [nucleus] <-> L-Asparagine [extracellular space]
   Genes: ND

348. L-Threonine transport (TCE1194)
   2,3,4,5-Tetrahydropyridine-2-carboxylate [mitochondrion] <-> Thiamine diphosphate [extracellular space]
   Genes: ND

349. Spermine transport (TCE1192)
   sphmyln [cytosol] -> Sphingosine cytosol [extracellular space]
   Genes: ND

350. Glyoxylate transport (TCM0183)
   Glutaryl-CoA mitochondria [mitochondrion] <-> Glutaryl-CoA mitochondria [nucleus]
   Genes: ND

351. dUDP and ATP transport (TCM0187)
   ATP C10H12N5O13P3 [extracellular space] -> L-Allo-threonine [cytosol] + DTTP C10H13N2O14P3 [nucleus]
   Genes: ND

352. taurocholic acid transport (TCE0795)
   Trans 4 Hydroxycinnamate C9H7O3 [mitochondrion] <-> Trans 4 Hydroxycinnamate C9H7O3 [cytosol]
   Genes: ND

353. D-Alanine transport (TCE0797)
   D-Alanine [cytosol] <-> Beta-Alanine [mitochondrion]
   Genes: ND

354. D-Ribose transport (TCE0392)
   Retinoate [extracellular space] <-> Retinoate [cytosol]
   Genes: ND

355. D-Erythrose 4-phosphate transport (TCM1102)
   L erythro 4 Hydroxyglutamate C5H8NO5 [mitochondrion] <-> D-Erythrose 4-phosphate [cytosol]
   Genes: ND

356. CMP transport (TCM1101)
   clpn_BAC <-> CMP C9H12N3O8P  (extracellular space)
   Genes: ND

357. Oxaloacetate transport (TCM1107)
   O2 [cytosol] <-> O2 [extracellular space]
   Genes: ND

358. Dihydroneopterin transport (TCM1104)
   1,2-Dihydroxy-5-(methylthio)pent-1-en-3-one <-> Dihydroneopterin  (extracellular space)
   Genes: ND

359. 4-Hydroxy-2-oxoglutarate transport (TCM1109)
   4 Hydroxy 2 oxoglutarate C5H4O6 [cytosol] <-> 4 Hydroxy 2 oxoglutarate C5H4O6 [mitochondrion]
   Genes: ND

360. Dopamine transport (TCE0395)
   Dopamine [extracellular space] <-> donor_h2 [mitochondrion]
   Genes: ND

361. retinoyl glucuronide transport (TCE0437)
   All-trans-Retinol [extracellular space] -> All-trans-Retinol [nucleus]
   Genes: ND

362. arachidonic acid transport (TCE0352)
   Arachidonic acid [cytosol] <-> Arachidyl carnitine [mitochondrion]
   Genes: ND

363. Pyridoxal transport (TCE0450)
   Purine C5H5N4 <-> Pantetheine  (cytosol)
   Genes: ND

364. Sphingosine 1-phosphate transport (TCE0358)
   Sphinganine 1 phosphate C18H39NO5P [extracellular space] <-> Sphinganine C18H40NO2 [cytosol]
   Genes: ND

365. L-Arabinose transport (TCE1309)
   L-Arabinose [cytosol] <-> Adenosine 5'-phosphosulfate [nucleus]
   Genes: ND

366. L-Leucine transport (TCE0531)
   L-Cysteate <->  (mitochondrion)
   Genes: ND

367. 5-Methyltetrahydrofolate transport (TCE0533)
   5-Methyltetrahydrofolate [extracellular space] <-> 5-Methyltetrahydrofolate [cytosol]
   Genes: ND

368. 5-Methyltetrahydrofolate transport (TCM1035)
   5-Methyltetrahydrofolate [cytosol] <-> 5-Methyltetrahydrofolate [mitochondrion]
   Genes: ND

369. trans-4-Hydroxy-L-proline transport (TCM1078)
   Trans 4 Hydroxy L proline [cytosol] <-> Trans 4 Hydroxy L proline [mitochondrion]
   Genes: ND

370. Spermidine transport (TCE1170)
   sphing_ceram [cytosol] -> Sphinganine C18H40NO2 [mitochondrion]
   Genes: ND

371. Guanine transport (TCM1076)
   GTP C10H12N5O14P3 [cytosol] <-> GTP C10H12N5O14P3 [extracellular space]
   Genes: ND

372. Dihydroxyacetone phosphate transport (TCM1077)
   Dihydroxyacetone phosphate [extracellular space] -> Dihydroxyacetone [nucleus]
   Genes: ND

373. L-Arabinitol transport (TCE1179)
   L Arabinitol [extracellular space] <-> L Arabinitol [cytosol]
   Genes: ND

374. 4-Methyl-2-oxopentanoate transport (TCM0170)
   4-Methyl-2-oxopentanoate [extracellular space] -> 4-Methyl-2-oxopentanoate [mitochondrion]
   Genes: ND

375. heptaglutamyl folate (THF) transport (TCM0174)
   -> 7thf  (mitochondrion)
   Genes: ND

376. Protoheme transport (TCM0176)
   L-Phenylalanine [extracellular space] <-> pgp [nucleus]
   Genes: ND

377. L-3-Amino-isobutanoate transport (TCM0177)
   L-3-Amino-isobutanoate [mitochondrion] -> L-3-Amino-isobutanoate [extracellular space]
   Genes: ND

378. Deoxyribose transport (TCE0745)
   Deoxyribose [cytosol] <-> dpolpkp [nucleus]
   Genes: ND

379. Coenzyme A transport (TCM0077)
   CO2 [nucleus] <-> CoA [extracellular space]
   Genes: ND

380. sphingosylphosphorylcholine  transport (TCE0586)
   so4 [cytosol] <-> so4 [extracellular space]
   Genes: ND

381. Superoxide anion transport (TCE0627)
   nt_pentose_ring <-> Protein N6,N6,N6-trimethyl-L-lysine  (cytosol)
   Genes: ND

382. H2O transport (TCE1312)
   Carbonic acid <-> h_i  (cytosol)
   Genes: ND

383. H2O transport (TCM1276)
   h_i [cytosol] <-> Carbonic acid [extracellular space]
   Genes: ND

384. Acetate transport (TCE1311)
   Acetate [extracellular space] <-> Acetate [cytosol]
   Genes: ND

385. Acetate transport (TCM0190)
   Acetate [cytosol] <-> Acetate [mitochondrion]
   Genes: ND

386. CO2 transport (TCE1310)
   CO2 [cytosol] <-> Carbon monoxide [extracellular space]
   Genes: ND

387. CO2 transport (TCM1287)
   Carbon monoxide <-> CO2  (extracellular space)
   Genes: ND

388. myo-Inositol transport (TCE0389)
   IMP C10H11N4O8P <-> imino  (cytosol)
   Genes: ND

389. L-Ascorbate transport (TCE0694)
   L-Ascorbate [cytosol] <-> L-Ascorbate [mitochondrion]
   Genes: ND

390. 27-Hydroxycholesterol transport (TCM0316)
   xanate <-> Xanthosine 5'-phosphate  (cytosol)
   Genes: ND

391. 7alpha,12alpha-Dihydroxycholest-4-en-3-one transport (TCM0317)
   27-Hydroxycholesterol [mitochondrion] <-> 27-Hydroxycholesterol [cytosol]
   Genes: ND

392. 4-Hydroxybenzoate transport (TCM1033)
   4-Hydroxybenzoate [extracellular space] <-> 4-Hydroxybenzoate [mitochondrion]
   Genes: ND

393. Ammonium transport (TCM1031)
   Protein N6,N6-dimethyl-L-lysine <-> N-Formyl-L-glutamate  (cytosol)
   Genes: ND

394. 3-(4-Hydroxyphenyl)pyruvate transport (TCM1037)
   3-(4-Hydroxyphenyl)pyruvate [cytosol] <-> 3-(4-Hydroxyphenyl)pyruvate [mitochondrion]
   Genes: ND

395. 3-Methyl-2-oxobutanoate transport (TCM1034)
   3-Methyl-2-oxobutanoate <->  (mitochondrion)
   Genes: ND

396. Pantetheine 4'-phosphate transport (TCM1039)
   pail3p <-> pail45p  (cytosol)
   Genes: ND

397. dADP and ATP transport (TCM0079)
   ATP C10H12N5O13P3 [extracellular space] -> L-Allo-threonine [cytosol] + Deoxyadenosine [extracellular space]
   Genes: ND

398. Melibiose transport (TCE1130)
   man8GlcNac2Asn [extracellular space] -> man8GlcNac2Asn [cytosol]
   Genes: ND

399. L-Serine transport (TCE1137)
   Selenophosphate [cytosol] <-> Selenide [nucleus]
   Genes: ND

400. L-Serine transport (TCM1085)
   Selenide <-> Selenophosphate  (nucleus)
   Genes: ND

401. Methylglyoxal transport (TCE0660)
   -> mpt  (cytosol)
   Genes: ND

402. methylglyoxal transport (TCM5060)
   mpt [cytosol] -> mpt [nucleus]
   Genes: TBD

403. Quinolinate transport (TCM1042)
   Ubiquinone-9 [mitochondrion] <-> Ubiquinol-9 [cytosol]
   Genes: ND

404. L-Tryptophan transport (TCE0542)
   L-Tryptophan <-> tropcollgtyrX  (cytosol)
   Genes: ND

405. L-Tryptophan transport (TCM1051)
   tropcollgtyrX [cytosol] <-> L-Tryptophan [extracellular space]
   Genes: ND

406. Hypoxanthine transport (TCE0544)
   Trans-Hex-2-enoyl-CoA [nucleus] <-> Trans-Hex-2-enoyl-CoA [mitochondrion]
   Genes: ND

407. 4-Aminobutanoate transport (TCE0719)
   4-Aminobutanoate [extracellular space] <-> 4-Aminobutanoate [cytosol]
   Genes: ND

408. 4-Aminobutanoate transport (TCM1286)
   4-Aminobutanoate [cytosol] <-> 4-Aminobutanoate [mitochondrion]
   Genes: ND

409. D-Lactate transport (TCE0716)
   (Gal)2-Xyl-L-Ser (protein) <-> {[galactosyl-(1,4)-N-Acetyl-glucosaminyl-(1,2)-mannosyl-(1,3)-],[N-acetyl-glucosaminyl-(1,2)-mannosyl-(1,6)-]mannosyl-(1,4)-N-acetyl-glucosaminyl-(1,4)-[fucosyl-(1,6)]-N-acetyl-glucosaminyl}asparagine  (cytosol)
   Genes: ND

410. D-Lactate transport (TCM1279)
   {[galactosyl-(1,4)-N-Acetyl-glucosaminyl-(1,2)-mannosyl-(1,3)-],[N-acetyl-glucosaminyl-(1,2)-mannosyl-(1,6)-]mannosyl-(1,4)-N-acetyl-glucosaminyl-(1,4)-[fucosyl-(1,6)]-N-acetyl-glucosaminyl}asparagine [cytosol] <-> (Gal)2-Xyl-L-Ser (protein) [extracellular space]
   Genes: ND

411. 3,4-Dihydroxy-L-phenylalanine transport (TCE0710)
   3,4-Dihydroxy-L-phenylalanine [extracellular space] <-> 3,4-Dihydroxy-L-phenylalanine [cytosol]
   Genes: ND

412. 4-Hydroxyphenylacetate transport (TCE0712)
   4-Hydroxyphenylacetate [cytosol] <-> 4-Hydroxyphenylacetate [extracellular space]
   Genes: ND

413. Pyridoxamine transport (TCE0713)
   Putrescine [extracellular space] <-> Putrescine [cytosol]
   Genes: ND

414. (S)-3-Hydroxybutanoate transport (TCE0670)
   RX [extracellular space] <-> RX [cytosol]
   Genes: ND

415. (S)-3-Hydroxybutanoate transport (TCM0224)
   RX [cytosol] <-> RX [mitochondrion]
   Genes: ND

416. thiamine uptake (TCE5017)
   5,6,7,8-Tetrahydrofolate [nucleus] <-> 5,6,7,8-Tetrahydrofolate [mitochondrion]
   Genes: TBD

417. Thiamin transport (TCM0107)
   5,6,7,8-Tetrahydrofolate [mitochondrion] -> 5,6,7,8-Tetrahydrofolate [nucleus]
   Genes: ND

418. Lactose transport via proton symport (TCE5041)
   D-Lactate <->  (extracellular space)
   Genes: ND

419. 2-Oxobutanoate transport (mitochondria/cytosol) (TCM5058)
   2-Oxobutanoate [mitochondrion] -> 2-Oxobutanoate [cytosol]
   Genes: ND

420. 2-Oxobutanoate transport (cytosol/mitochondria) (TCM5059)
   2-Oxobutanoate [cytosol] -> 2-Oxobutanoate [mitochondrion]
   Genes: ND

421. Fe2+ transport (TCE0504)
   Fe2+ [cytosol] -> D-Fructose 1,6-bisphosphate [nucleus]
   Genes: ND

422. Fe2+ transport (TCM0169)
   D-Fructose 1,6-bisphosphate [nucleus] -> Fe2+ [cytosol]
   Genes: ND

423. Ethanol transport (TCE1300)
   Ethanol [cytosol] <-> Ethanolamine phosphate C2H7NO4P [extracellular space]
   Genes: ND

424. Ethanol transport (TCM1048)
   Ethanolamine phosphate C2H7NO4P [extracellular space] <-> Ethanol [cytosol]
   Genes: ND

425. L-Lactate transport (TCE1304)
   D-Lactate [extracellular space] <-> D-Lactate [cytosol]
   Genes: ND

426. L-Lactate transport (TCM0093)
   D-Lactate [cytosol] <-> D-Lactate [extracellular space]
   Genes: ND

427. L-Arginine transport (TCM0094)
   L-Arginine [mitochondrion] <-> L-Arginine [cytosol]
   Genes: ND

428. L-Arginine transport (TCE1208)
   L-Arginine [cytosol] <-> L-Arginine [mitochondrion]
   Genes: ND

429. Adenine transport (TCM1053)
   Adenine [cytosol] <-> Adenine [extracellular space]
   Genes: ND

430. Adenine transport (TCE0333)
   Adenine [extracellular space] <-> Adenine [cytosol]
   Genes: ND

431. L-Tyrosine transport (TCM1082)
   Tyramine [extracellular space] <-> L-Tyrosine [cytosol]
   Genes: ND

432. L-Tyrosine transport (TCE0521)
   L-Tyrosine [cytosol] <-> Tyramine [extracellular space]
   Genes: ND

433. NMN transport (TCE1158)
   nm3masn -> (N-acetyl-D-glucosaminyl-(alpha-D-mannosyl)2-beta-D-mannosyl-diacetylchitobiosyl)-L-asparagine (protein)  (cytosol)
   Genes: ND

434. NMN transport (TCM1072)
   (N-acetyl-D-glucosaminyl-(alpha-D-mannosyl)2-beta-D-mannosyl-diacetylchitobiosyl)-L-asparagine (protein) <-> nm3masn  (cytosol)
   Genes: ND

435. Deoxyguanosine transport (TCE0788)
   Deoxyguanosine [cytosol] <-> DGMP C10H12N5O7P [nucleus]
   Genes: ND

436. Deoxyguanosine transport (TCM0168)
   DGMP C10H12N5O7P [nucleus] <-> Deoxyguanosine [cytosol]
   Genes: ND

437. Adenosine 3',5'-bisphosphate transport (TCM1095)
   pail4p [cytosol] <-> pail4p [mitochondrion]
   Genes: ND

438. Adenosine 3',5'-bisphosphate transport (TCE1133)
   pail4p [mitochondrion] <-> pail4p [cytosol]
   Genes: ND

439. Adenosine transport (TCE0779)
   Adenosine <-> admnsyl  (cytosol)
   Genes: ND

440. Adenosine transport (TCM0185)
   admnsyl <-> Adenosine  (cytosol)
   Genes: ND

441. Uridine transport (TCM0189)
   Urocanate C6H5N2O2 [cytosol] <-> Urocanate C6H5N2O2 [mitochondrion]
   Genes: ND

442. Uridine transport (TCE0453)
   Urocanate C6H5N2O2 [mitochondrion] <-> Urocanate C6H5N2O2 [cytosol]
   Genes: ND